Cofactor and Prosthetic Group Biosynthesis in an organism or community that the file does not name
Subsystem of SRR9220375.asm1 (Gibbons-Lab/2021_microbiome_course_data), a genome-scale metabolic model of an organism or community that the file does not name. It holds 163 reactions and 244 genes.
The model file names no subsystems; reactions are grouped by the subsystem or pathway that their identifiers have in BiGG, VMH, KEGG or MetaCyc, so a group may be only a fragment of its pathway.

reaction | equation | compartment | EC | gene rule | PMID
4ABZGLUH: P-aminobenzoyl-glutamate hydrolase | 4-aminobenzoyl-glutamate + H2O ⇌ 4-Aminobenzoate + L-Glutamate | cytosol | - | k141_685_109 | -
DHPS2: Dihydropteroate synthase | 4-Aminobenzoate + 6-hydroxymethyl-dihydropterin pyrophosphate → Dihydropteroate + Diphosphate | cytosol | 2.5.1.15 | k141_1598_2 or k141_972_178 | -
DHFS: Dihydrofolate synthase | ATP + Dihydropteroate + L-Glutamate → ADP + 7,8-Dihydrofolate + H+ + Phosphate | cytosol | 6.3.2.12, 6.3.2.17 | k141_1050_3 or k141_550_80 | -
DHFR: Dihydrofolate reductase | 7,8-Dihydrofolate + H+ + NADPH ⇌ NADP+ + 5,6,7,8-Tetrahydrofolate | cytosol | 1.5.1.3 | k141_1206_68 or k141_1378_2 or k141_1531_82 or k141_1568_1 or k141_695_124 or k141_972_178 | -
GLUCYS: Gamma-glutamylcysteine synthetase | ATP + L-Cysteine + L-Glutamate → ADP + Gamma-L-Glutamyl-L-cysteine + H+ + Phosphate | cytosol | 6.3.2.2 | k141_695_288 | -
GTHS: Glutathione synthetase | ATP + Gamma-L-Glutamyl-L-cysteine + Glycine → ADP + Reduced glutathione + H+ + Phosphate | cytosol | 6.3.2.3 | k141_695_23 | -
FALGTHLs: Formaldehyde glutathione ligase (spontaneous) | Formaldehyde + Reduced glutathione ⇌ Hydroxymethylglutathione | cytosol | 4.4.1.22 | none (spontaneous) | -
FALDH2: Formaldehyde dehydrogenase | Hydroxymethylglutathione + NAD+ ⇌ S-Formylglutathione + H+ + NADH | cytosol | 1.1.1.284 | k141_1320_137 | -
SFGTHi: S-Formylglutathione hydralase | S-Formylglutathione + H2O → Formate + Reduced glutathione + H+ | cytosol | 3.1.2.12 | k141_1320_138 or k141_770_80 | -
GTHOr: Glutathione oxidoreductase | Oxidized glutathione + H+ + NADPH ⇌ 2 Reduced glutathione + NADP+ | cytosol | 1.8.1.7 | k141_203_73 or k141_229_25 or k141_685_108 or (k141_1206_116 and k141_229_25) | -
GLUTRS: Glutamyl-tRNA synthetase | ATP + L-Glutamate + TRNA (Glu) → AMP + L-Glutamyl-tRNA(Glu) + Diphosphate | cytosol | 6.1.1.17, 6.1.1.24 | k141_1592_253 or k141_550_156 or k141_666_7 | -
GLUTRR: Glutamyl-tRNA reductase | L-Glutamyl-tRNA(Glu) + H+ + NADPH → L-Glutamate 1-semialdehyde + NADP+ + TRNA (Glu) | cytosol | 1.2.1.70 | k141_368_226 | -
G1SAT: Glutamate-1-semialdehyde aminotransferase | L-Glutamate 1-semialdehyde ⇌ 5-Amino-4-oxopentanoate | cytosol | 5.4.3.8 | k141_1531_198 | -
PPBNGS: Porphobilinogen synthase | 2 5-Amino-4-oxopentanoate → 2 H2O + H+ + Porphobilinogen | cytosol | 4.2.1.24 | k141_1320_131 | -
HMBS: Hydroxymethylbilane synthase | H2O + 4 Porphobilinogen → Hydroxymethylbilane + 4 Ammonium | cytosol | 2.5.1.61, 4.3.1.8 | k141_1374_37 | -
UPP3S: Uroporphyrinogen-III synthase | Hydroxymethylbilane → H2O + Uroporphyrinogen III | cytosol | 4.2.1.75 | k141_1374_36 or k141_229_153 | -
UPP3MT: Uroporphyrinogen methyltransferase | 2 S-Adenosyl-L-methionine + Uroporphyrinogen III → 2 S-Adenosyl-L-homocysteine + Dihydrosirohydrochlorin + H+ | cytosol | 2.1.1.107 | k141_1374_35 or k141_229_153 | -
SHCHD2: Sirohydrochlorin dehydrogenase (NAD) | Dihydrosirohydrochlorin + NAD+ → H+ + NADH + Sirohydrochlorin | cytosol | 1.3.1.76 | k141_229_153 | -
SHCHF: Sirohydrochlorin ferrochelatase | Fe2+ + Sirohydrochlorin → 3 H+ + Siroheme | cytosol | 4.99.1.4 | k141_229_153 | -
UPPDC1: Uroporphyrinogen decarboxylase (uroporphyrinogen III) | 4 H+ + Uroporphyrinogen III → 4 CO2 + Coproporphyrinogen III | cytosol | 4.1.1.37 | k141_1477_18 | -
CPPPGO: Coproporphyrinogen oxidase (O2 required) | Coproporphyrinogen III + 2 H+ + O2 → 2 CO2 + 2 H2O + Protoporphyrinogen IX | cytosol | 1.3.3.3 | k141_550_186 or k141_695_15 or k141_879_8 or (k141_685_12 and k141_695_15) | -
PPPGO: Protoporphyrinogen oxidase (aerobic) | 1.5 O2 + Protoporphyrinogen IX → 3 H2O + Protoporphyrin | cytosol | 1.3.3.4 | k141_1058_5 or k141_1374_101 or k141_368_224 | -
FCLT: Ferrochelatase | Fe2+ + Protoporphyrin → 2 H+ + Protoheme | cytosol | 4.99.1.1 | k141_1320_29 or k141_368_485 or k141_550_181 | -
HEMEOS: Heme O synthase | Farnesyl diphosphate + H2O + Protoheme → Heme O C49H56FeN4O5 + Diphosphate | cytosol | 2.5.1.- | k141_1320_76 | -
PPPGO3: Protoporphyrinogen oxidase (anaerobic) | 3 Fumarate + Protoporphyrinogen IX → Protoporphyrin + 3 Succinate | cytosol | 1.3.3.4 | k141_1374_101 | -
CPPPGO2: Oxygen Independent coproporphyrinogen-III oxidase | 2 S-Adenosyl-L-methionine + Coproporphyrinogen III → 2 CO2 + 2 5'-Deoxyadenosine + 2 L-Methionine + Protoporphyrinogen IX | cytosol | 1.3.98.3, 1.3.99.22 | k141_685_12 or k141_695_15 or k141_879_8 | -
5DOAN: 5'-deoxyadenosine nuclosidase | 5'-Deoxyadenosine + H2O → 5'-deoxyribose + Adenine | cytosol | - | k141_1531_203 | -
OHPBAT: O-Phospho-4-hydroxy-L-threonine:2-oxoglutarate aminotransferase | L-Glutamate + 2-Oxo-3-hydroxy-4-phosphobutanoate ⇌ 2-Oxoglutarate + O-Phospho-4-hydroxy-L-threonine | cytosol | 2.6.1.52 | k141_1592_32 | -
OXGDC2: 2-oxoglutarate decarboxylase | 2-Oxoglutarate + H+ + Thiamine diphosphate → CO2 + Succinate semialdehyde-thiamin diphosphate anion | cytosol | 4.1.1.71 | k141_1214_5 or k141_550_33 | -
SHCHCS2: 2-succinyl-6-hydroxy-2,4-cyclohexadiene 1-carboxylate synthase | Isochorismate + Succinate semialdehyde-thiamin diphosphate anion → 2-Succinyl-6-hydroxy-2,4-cyclohexadiene-1-carboxylate + Pyruvate + Thiamine diphosphate | cytosol | - | k141_1214_5 or k141_550_33 | -
SUCBZS: O-succinylbenzoate-CoA synthase | 2-Succinyl-6-hydroxy-2,4-cyclohexadiene-1-carboxylate → H2O + O-Succinylbenzoate | cytosol | 4.2.1.113 | k141_550_30 | -
SUCBZL: O-succinylbenzoate-CoA ligase | ATP + CoA + O-Succinylbenzoate → AMP + Diphosphate + O-Succinylbenzoyl-CoA | cytosol | 6.2.1.26 | k141_1531_71 or k141_550_29 | -
DHNCOAS: 1,4-dihydroxy-2-napthoyl-CoA synthase | H+ + O-Succinylbenzoyl-CoA → 1,4-dihydroxy-2-napthoyl-CoA + H2O | cytosol | - | k141_4_2 or k141_550_31 | -
DHNCOAT: 1,4-dihydroxy-2-napthoyl-CoA thioesterase | 1,4-dihydroxy-2-napthoyl-CoA + H2O → CoA + 1,4-Dihydroxy-2-naphthoate + H+ | cytosol | - | k141_1206_148 or k141_1592_200 | -
DHNAOT: 1,4-dihydroxy-2-naphthoate octaprenyltransferase | 1,4-Dihydroxy-2-naphthoate + All-trans-Octaprenyl diphosphate → 2-Demethylmenaquinone 8 + CO2 + H+ + Diphosphate | cytosol | - | k141_925_110 | -
AMMQT8_2: S-adenosylmethione:2-demethylmenaquinone methyltransferase | 2-Demethylmenaquinone 8 + S-Adenosyl-L-methionine → S-Adenosyl-L-homocysteine + H+ + Menaquinone 8 | cytosol | - | k141_1374_86 | -
ASPO4: L-aspartate oxidase | L-Aspartate + Menaquinone 8 → H+ + Iminoaspartate + Menaquinol 8 | cytosol | - | k141_550_304 | -
QULNS: Quinolinate synthase | Dihydroxyacetone phosphate + Iminoaspartate → 2 H2O + Phosphate + Quinolinate | cytosol | 2.5.1.72 | k141_1592_193 or k141_9_2 | -
NNDPR: Nicotinate-nucleotide diphosphorylase (carboxylating) | 2 H+ + 5-Phospho-alpha-D-ribose 1-diphosphate + Quinolinate → CO2 + Nicotinate D-ribonucleotide + Diphosphate | cytosol | 2.4.2.19 | k141_120_1 or k141_1531_144 | -
DHNAOT4: 1,4-dihydroxy-2-naphthoate octaprenyltransferase | 1,4-Dihydroxy-2-naphthoate + H+ + All-trans-Octaprenyl diphosphate → 2-Demethylmenaquinol 8 + CO2 + Diphosphate | cytosol | 2.5.1.74 | k141_550_76 or k141_685_75 | -
AMMQLT8: S-adenosylmethione:2-demthylmenaquinole methyltransferase (menaquinone 8) | 2-Demethylmenaquinol 8 + S-Adenosyl-L-methionine → S-Adenosyl-L-homocysteine + H+ + Menaquinol 8 | cytosol | 2.1.1.163 | k141_1374_86 | -
NPHS: Naphthoate synthase | O-Succinylbenzoyl-CoA → CoA + 1,4-Dihydroxy-2-naphthoate | cytosol | 4.1.3.36 | k141_4_2 or k141_550_31 | -
DXPS: 1-deoxy-D-xylulose 5-phosphate synthase | Glyceraldehyde 3-phosphate + H+ + Pyruvate → CO2 + 1-deoxy-D-xylulose 5-phosphate | cytosol | 2.2.1.7 | k141_1320_84 or k141_951_3 | -
DXPRIi: 1-deoxy-D-xylulose reductoisomerase | 1-deoxy-D-xylulose 5-phosphate + H+ + NADPH → 2-C-methyl-D-erythritol 4-phosphate + NADP+ | cytosol | 1.1.1.267 | k141_1531_215 or k141_34_2 | -
MEPCT: 2-C-methyl-D-erythritol 4-phosphate cytidylyltransferase | 2-C-methyl-D-erythritol 4-phosphate + CTP + H+ → 4-(cytidine 5'-diphospho)-2-C-methyl-D-erythritol + Diphosphate | cytosol | 2.7.7.60 | k141_1240_5 or k141_674_1 or k141_695_228 | -
CDPMEK: 4-(cytidine 5'-diphospho)-2-C-methyl-D-erythritol kinase | 4-(cytidine 5'-diphospho)-2-C-methyl-D-erythritol + ATP → 2-phospho-4-(cytidine 5'-diphospho)-2-C-methyl-D-erythritol + ADP + H+ | cytosol | 2.7.1.148 | k141_1050_7 or k141_368_228 | -
MECDPS: 2-C-methyl-D-erythritol 2,4-cyclodiphosphate synthase | 2-phospho-4-(cytidine 5'-diphospho)-2-C-methyl-D-erythritol → 2-C-methyl-D-erythritol 2,4-cyclodiphosphate + CMP | cytosol | 4.6.1.12 | k141_1240_5 or k141_695_229 | -
MECDPDH2: 2C-methyl-D-erythritol 2,4 cyclodiphosphate dehydratase | 2-C-methyl-D-erythritol 2,4-cyclodiphosphate + NADH → 1-hydroxy-2-methyl-2-(E)-butenyl 4-diphosphate + H2O + NAD+ | cytosol | - | k141_550_250 | -
DMPPS: 1-hydroxy-2-methyl-2-(E)-butenyl 4-diphosphate reductase (dmpp) | 1-hydroxy-2-methyl-2-(E)-butenyl 4-diphosphate + H+ + NADH → Dimethylallyl diphosphate + H2O + NAD+ | cytosol | 1.17.1.2 | k141_1531_61 or k141_1592_28 or k141_1656_3 | -
DMATT: Dimethylallyltranstransferase | Dimethylallyl diphosphate + Isopentenyl diphosphate → Geranyl diphosphate + Diphosphate | cytosol | 2.5.1.1 | k141_1320_83 or k141_417_7 or k141_972_188 | -
GRTT: Geranyltranstransferase | Geranyl diphosphate + Isopentenyl diphosphate → Farnesyl diphosphate + Diphosphate | cytosol | 2.5.1.10 | k141_1058_1 or k141_1320_83 or k141_1531_216 or k141_417_7 or k141_972_188 | -
OCTDPS: Octaprenyl pyrophosphate synthase | Farnesyl diphosphate + 5 Isopentenyl diphosphate → All-trans-Octaprenyl diphosphate + 5 Diphosphate | cytosol | 2.5.1.90 | k141_767_2 or k141_972_188 | -
HBZOPT: Hydroxybenzoate octaprenyltransferase | 4-Hydroxybenzoate + All-trans-Octaprenyl diphosphate → 3-Octaprenyl-4-hydroxybenzoate + Diphosphate | cytosol | 2.5.1.39 | k141_925_110 | -
OPHBDC: Octaprenyl-hydroxybenzoate decarboxylase | 3-Octaprenyl-4-hydroxybenzoate + H+ → 2-Octaprenylphenol + CO2 | cytosol | 4.1.1.98 | k141_1374_94 or k141_550_76 or (k141_1374_94 and k141_550_76) | -
OPHHX: 2-Octaprenylphenol hydroxylase | 2-Octaprenylphenol + 0.5 O2 → 2-Octaprenyl-6-hydroxyphenol | cytosol | - | k141_1374_88 | -
OPHHXy: 2-Octaprenylphenol hydroxylase (NADPH) | 2-Octaprenylphenol + H+ + NADPH + O2 → 2-Octaprenyl-6-hydroxyphenol + H2O + NADP+ | cytosol | - | k141_695_64 | -
UDCPDPS: Undecaprenyl diphosphate synthase | Farnesyl diphosphate + 8 Isopentenyl diphosphate + H+ → 8 Diphosphate + Undecaprenyl diphosphate | cytosol | 2.5.1.31 | k141_1531_216 or (k141_1531_216 and k141_972_188) | -
IPDDI: Isopentenyl-diphosphate D-isomerase | Isopentenyl diphosphate ⇌ Dimethylallyl diphosphate | cytosol | 5.3.3.2 | k141_203_68 or k141_695_80 | -
IPDPS: 1-hydroxy-2-methyl-2-(E)-butenyl 4-diphosphate reductase (ipdp) | 1-hydroxy-2-methyl-2-(E)-butenyl 4-diphosphate + H+ + NADH → H2O + Isopentenyl diphosphate + NAD+ | cytosol | 1.17.1.2 | k141_1531_61 or k141_1592_28 or k141_1656_3 | -
PDX5PS: Pyridoxine 5'-phosphate synthase | 1-deoxy-D-xylulose 5-phosphate + NAD+ + O-Phospho-4-hydroxy-L-threonine → CO2 + 2 H2O + H+ + NADH + Pyridoxine 5'-phosphate + Phosphate | cytosol | - | k141_1592_255 or (k141_1531_88 and k141_550_294) or (k141_1592_255 and k141_550_294) | -
PDX5POi: Pyridoxine 5'-phosphate oxidase | O2 + Pyridoxine 5'-phosphate → Hydrogen peroxide + Pyridoxal 5'-phosphate | cytosol | 1.4.3.5 | k141_1206_102 or k141_338_2 | -
ALATA_D2: D-alanine transaminase | D-Alanine + Pyridoxal 5'-phosphate → Pyridoxamine 5'-phosphate + Pyruvate | cytosol | - | k141_1592_73 or k141_550_281 or (k141_1592_73 and k141_550_281) | -
PYAM5PO: Pyridoxamine 5'-phosphate oxidase | H2O + O2 + Pyridoxamine 5'-phosphate → Hydrogen peroxide + Ammonium + Pyridoxal 5'-phosphate | cytosol | 1.4.3.5 | k141_1206_102 or k141_338_2 | -
ALATA_L2: Alanine transaminase | L-Alanine + Pyridoxal 5'-phosphate → Pyridoxamine 5'-phosphate + Pyruvate | cytosol | - | k141_1592_73 or k141_550_281 or (k141_1592_73 and k141_550_281) | -
PYDXPP: Pyridoxal 5-phosphate phosphatase | H2O + Pyridoxal 5'-phosphate → Phosphate + Pyridoxal | cytosol | 3.1.3.74 | k141_1320_58 or k141_1374_60 or k141_1592_177 or k141_1592_267 | -
PYDXK: Pyridoxal kinase | ATP + Pyridoxal → ADP + H+ + Pyridoxal 5'-phosphate | cytosol | 2.7.1.35 | k141_1206_100 or k141_550_171 | -
PDXPP: Pyridoxine 5-phosphate phosphatase | H2O + Pyridoxine 5'-phosphate → Phosphate + Pyridoxine | cytosol | 3.1.3.74 | k141_1592_177 | -
PYDXNK: Pyridoxine kinase | ATP + Pyridoxine → ADP + H+ + Pyridoxine 5'-phosphate | cytosol | 2.7.1.35 | k141_1206_100 or k141_1643_4 or k141_550_171 | -
THZPSN: Thiazole phosphate synthesis | ATP + L-Cysteine + 1-deoxy-D-xylulose 5-phosphate + L-Tyrosine → 4-Hydroxy-benzyl alcohol + 4-Methyl-5-(2-phosphoethyl)-thiazole + L-Alanine + AMP + CO2 + H2O + H+ + Diphosphate | cytosol | - | k141_1320_87 or k141_1477_11 or k141_42_2 or k141_550_266 or (k141_1320_81 and k141_1477_13) or (k141_1592_118 and k141_42_2) or (k141_1592_118 and k141_550_266) or (k141_1320_81 and k141_1477_11 and k141_550_266) or (k141_1320_80 and k141_1320_81 and k141_1477_10 and k141_1477_11 and k141_1477_13) or (k141_1320_81 and k141_1477_10 and k141_1477_11 and k141_1477_13 and k141_550_266) or (k141_1320_81 and k141_1477_10 and k141_1477_11 and k141_1477_12 and k141_1477_13 and k141_550_266) | -
TMPPP: Thiamine-phosphate diphosphorylase | 2-Methyl-4-amino-5-hydroxymethylpyrimidine diphosphate + 4-Methyl-5-(2-phosphoethyl)-thiazole + H+ → Diphosphate + Thiamin monophosphate | cytosol | 2.5.1.3 | k141_1477_14 or k141_152_2 or k141_770_132 | -
TMPK: Thiamine-phosphate kinase | ATP + Thiamin monophosphate → ADP + Thiamine diphosphate | cytosol | 2.7.4.16 | k141_1320_81 or k141_1320_87 | -
TDP: Thiamin pyrophosphatase | H2O + Thiamine diphosphate → H+ + Phosphate + Thiamin monophosphate | cytosol | 3.6.1.-, 3.6.1.15 | k141_368_379 or k141_695_16 | -
AOXSr: 8-amino-7-oxononanoate synthase | L-Alanine + H+ + Pimeloyl-CoA ⇌ 8-Amino-7-oxononanoate + CO2 + CoA | cytosol | 2.3.1.47 | k141_1592_167 or k141_594_10 or k141_833_3 or k141_872_1 or (k141_594_10 and k141_648_46) | -
AMAOTr: Adenosylmethionine-8-amino-7-oxononanoate transaminase | 8-Amino-7-oxononanoate + S-Adenosyl-L-methionine ⇌ S-Adenosyl-4-methylthio-2-oxobutanoate + 7,8-Diaminononanoate | cytosol | 2.6.1.62 | k141_1592_169 or k141_833_2 | -
DBTS: Dethiobiotin synthase | ATP + CO2 + 7,8-Diaminononanoate → ADP + Dethiobiotin + 3 H+ + Phosphate | cytosol | 6.3.3.3 | k141_1206_55 or k141_1592_165 or k141_584_6 | -
BTS2: Biotin synthase (ala-L producing) | L-Cysteine + Dethiobiotin ⇌ L-Alanine + Biotin + 2 H+ | cytosol | - | k141_833_1 | -
BTS3r: Biotin synthase | Dethiobiotin + 2 Sulfur ⇌ Biotin + Hydrogen sulfide | cytosol | 2.8.1.6 | k141_1592_168 or k141_833_1 | -
BTS4: Biotin synthase | S-Adenosyl-L-methionine + Dethiobiotin + Sulfur → Biotin + 5'-Deoxyadenosine + H+ + L-Methionine | cytosol | 2.8.1.6 | k141_1592_168 or k141_833_1 | -
DTBTST | 2 S-Adenosyl-L-methionine + Dethiobiotin + Sulfur → Biotin + 2 5'-Deoxyadenosine + 2 L-Methionine | cytosol | - | k141_833_1 | -
SEPHCHCS: 2-succinyl-5-enolpyruvyl-6-hydroxy-3-cyclohexene-1-carboxylate synthase | 2-Oxoglutarate + H+ + Isochorismate → 2-succinyl-5-enolpyruvyl-6-hydroxy-3-cyclohexene-1-carboxylate + CO2 | cytosol | 2.2.1.9 | k141_1214_5 or k141_550_33 | -
SHCHCS3: 2-succinyl-6-hydroxy-2,4-cyclohexadiene 1-carboxylate synthase | 2-succinyl-5-enolpyruvyl-6-hydroxy-3-cyclohexene-1-carboxylate → 2-Succinyl-6-hydroxy-2,4-cyclohexadiene-1-carboxylate + Pyruvate | cytosol | 4.2.99.20 | k141_550_32 or k141_550_33 | -
4HTHRS: 4-Hydroxy-L-threonine synthase | H2O + O-Phospho-4-hydroxy-L-threonine → 4-Hydroxy-L-threonine + Phosphate | cytosol | 4.2.3.1 | k141_1531_37 or k141_320_6 | -
4HTHRK: 4-Hydroxy-L-threonine kinase | 4-Hydroxy-L-threonine + ATP → ADP + H+ + O-Phospho-4-hydroxy-L-threonine | cytosol | 2.7.1 | k141_1531_36 | -
ADCS: 4-amino-4-deoxychorismate synthase | Chorismate + L-Glutamine → 4-amino-4-deoxychorismate + L-Glutamate | cytosol | 2.6.1.85 | k141_1206_309 or k141_229_160 or k141_455_1 or (k141_1206_309 and k141_229_160) | -
ADCL: 4-aminobenzoate synthase | 4-amino-4-deoxychorismate → 4-Aminobenzoate + H+ + Pyruvate | cytosol | 4.1.3.38 | k141_1081_2 or k141_1206_309 or k141_229_160 or k141_368_416 or k141_368_417 or k141_925_111 | -
ADOCBIK: Adenosyl cobinamide kinase | Adenosyl cobinamide + ATP → Adenosyl cobinamide phosphate + ADP + H+ | cytosol | 2.7.1.156 | k141_117_29 or k141_1525_4 or k141_368_407 | -
AMPMS2: 4-amino-2-methyl-5-phosphomethylpyrimidine synthetase | 5-amino-1-(5-phospho-D-ribosyl)imidazole + H2O + NAD+ → 4-Amino-2-methyl-5-phosphomethylpyrimidine + 2 Formate + 3 H+ + NADH | cytosol | - | k141_1477_15 or k141_152_1 | -
PMPK: Phosphomethylpyrimidine kinase | 4-Amino-2-methyl-5-phosphomethylpyrimidine + ATP → 2-Methyl-4-amino-5-hydroxymethylpyrimidine diphosphate + ADP | cytosol | 2.7.4.7 | k141_1643_4 or k141_47_4 or k141_770_132 | -
2MAHMP: 2-Methyl-4-amino-5-hydroxymethylpyrimidine diphosphatase | 2-Methyl-4-amino-5-hydroxymethylpyrimidine diphosphate + H2O → 4-Amino-2-methyl-5-phosphomethylpyrimidine + H+ + Phosphate | cytosol | - | k141_1320_58 or k141_368_379 | -
ASP1DC: Aspartate 1-decarboxylase | L-Aspartate + H+ → Beta-Alanine + CO2 | cytosol | 4.1.1.11, 4.1.1.15 | k141_1224_3 or k141_1531_169 or k141_1578_5 | -
PANTS: Pantothenate synthase | Beta-Alanine + ATP + (R)-Pantoate → AMP + H+ + (R)-Pantothenate + Diphosphate | cytosol | 6.3.2.1 | k141_1224_4 or k141_1531_172 | -
PNTK: Pantothenate kinase | ATP + (R)-Pantothenate → D-4'-Phosphopantothenate + ADP + H+ | cytosol | 2.7.1.33 | k141_1131_2 or k141_1344_3 or k141_772_8 | -
PPNCL2: Phosphopantothenate-cysteine ligase | D-4'-Phosphopantothenate + CTP + L-Cysteine → N-((R)-4-Phosphopantothenoyl)-L-cysteine + CMP + H+ + Diphosphate | cytosol | 6.3.2.5 | k141_203_101 or k141_757_1 | -
PPCDC: Phosphopantothenoylcysteine decarboxylase | N-((R)-4-Phosphopantothenoyl)-L-cysteine + H+ → CO2 + Pantetheine 4'-phosphate | cytosol | 4.1.1.36 | k141_203_101 or k141_757_1 | -
PTPATi: Pantetheine-phosphate adenylyltransferase | ATP + H+ + Pantetheine 4'-phosphate → Dephospho-CoA + Diphosphate | cytosol | 2.7.7.3 | k141_203_96 | -
DPCOAK: Dephospho-CoA kinase | ATP + Dephospho-CoA → ADP + CoA + H+ | cytosol | 2.7.1.24 | k141_1531_139 or k141_414_9 | -
ASPO3: L-aspartate oxidase | L-Aspartate + Ubiquinone-8 → H+ + Iminoaspartate + Ubiquinol-8 | cytosol | - | k141_550_304 | -
ASPO5: L-aspartate oxidase | L-Aspartate + Fumarate → H+ + Iminoaspartate + Succinate | cytosol | 1.5.99 | k141_550_304 or k141_599_2 | -
ASPO6: L-aspartate oxidase | L-Aspartate + O2 → Hydrogen peroxide + H+ + Iminoaspartate | cytosol | 1.4.3.16 | k141_550_304 | -
CHCOAL: 6-carboxyhexanoate-CoA ligase | ATP + CoA + Pimelate → AMP + Pimeloyl-CoA + Diphosphate | cytosol | 6.2.1.14 | - | -
CHRPL: Chorismate pyruvate lyase | Chorismate → 4-Hydroxybenzoate + Pyruvate | cytosol | 4.1.3.40 | k141_368_417 or k141_925_111 | -
COB1NDAAT1: Cob I yrinate a c diamide adenosyltransferase 1 | ATP + Cob-I-yrinate-a-c-diamide + H+ ⇌ Adenosyl-cobyrinate-a-c-diamide + Inorganic triphosphate | cytosol | - | k141_1693_2 or k141_368_87 | -
COB1NDAAT2: Cob I yrinate a c diamide adenosyltransferase 2 | ATP + Cob-I-yrinate-a-c-diamide + H2O → Adenosyl-cobyrinate-a-c-diamide + Phosphate + Diphosphate | cytosol | - | k141_550_200 | -
DB4PS: 3,4-Dihydroxy-2-butanone-4-phosphate synthase | D-Ribulose 5-phosphate → 3,4-dihydroxy-2-butanone 4-phosphate + Formate | cytosol | 4.1.99.12 | k141_209_1 or k141_972_60 | -
RBFSa: Riboflavin synthase | 4-(1-D-Ribitylamino)-5-aminouracil + 3,4-dihydroxy-2-butanone 4-phosphate → 6,7-Dimethyl-8-(1-D-ribityl)lumazine + 2 H2O + Phosphate | cytosol | 2.5.1.78, 2.5.1.9 | k141_1206_126 or k141_1320_89 or k141_898_4 or k141_98_3 or (k141_1206_126 and k141_1320_89) or (k141_1320_89 and k141_98_3) or (k141_898_4 and k141_98_3) | -
RBFSb: Riboflavin synthase | 2 6,7-Dimethyl-8-(1-D-ribityl)lumazine → 4-(1-D-Ribitylamino)-5-aminouracil + Riboflavin C17H20N4O6 | cytosol | 2.5.1.9 | k141_1206_126 or k141_1320_89 or k141_98_3 or (k141_1206_126 and k141_1320_89) or (k141_1320_89 and k141_98_3) or (k141_898_4 and k141_98_3) | -
FLVR: Flavin reductase | H+ + NADPH + Riboflavin C17H20N4O6 → NADP+ + Reduced riboflavin | cytosol | 1.5.1.30, 1.5.1.41 | k141_1374_95 or (k141_695_217 and k141_695_218) | -
FLVRx: Flavin reductase (NAD) | H+ + NADH + Riboflavin C17H20N4O6 → NAD+ + Reduced riboflavin | cytosol | 1.5.1.36, 1.5.1.41 | k141_1320_197 or k141_1374_95 | -
RBFK: Riboflavin kinase | ATP + Riboflavin C17H20N4O6 → ADP + FMN C17H19N4O9P + H+ | cytosol | 2.7.1.26 | k141_1531_57 or k141_472_1 | -
FMNAT: FMN adenylyltransferase | ATP + FMN C17H19N4O9P + H+ → FAD + Diphosphate | cytosol | 2.7.7.2 | k141_1531_57 or k141_472_1 | -
FMNRx: FMN reductase | FMN C17H19N4O9P + H+ + NADH → Reduced FMN + NAD+ | cytosol | 1.5.1.-, 1.5.1.36, 1.5.1.39, 1.5.1.41, 1.5.1.42 | k141_1320_197 or k141_1374_95 or k141_368_550 or k141_685_69 | -
FMNRx2: FMN reductase | FMN C17H19N4O9P + H+ + NADPH → Reduced FMN + NADP+ | cytosol | 1.5.1.-, 1.5.1.38, 1.5.1.39 | k141_1371_2 or k141_1374_95 or k141_32_3 or k141_368_550 or (k141_695_217 and k141_695_218) | -
DHBSH: 2,3-dihydroxybenzoylserine hydrolase | 2,3-dihydroxybenzoylserine + H2O → 2,3-Dihydroxybenzoate + L-Serine | cytosol | - | - | -
DHBD: 2,3-dihydro-2,3-dihydroxybenzoate dehydrogenase | 2,3-Dihydro-2,3-dihydroxybenzoate + NAD+ ⇌ 2,3-Dihydroxybenzoate + H+ + NADH | cytosol | 1.3.1.28 | k141_1378_2 or k141_1592_333 | -
DHBS: 2,3-dihydroxybenzoate adenylate synthase | 2,3-Dihydroxybenzoate + ATP + H+ → (2,3-Dihydroxybenzoyl)adenylate + Diphosphate | cytosol | 2.7.7.58 | k141_1592_335 | -
ENTCS: Enterochelin synthase | 3 (2,3-Dihydroxybenzoyl)adenylate + 3 L-seryl-AMP → 6 AMP + Enterochelin + 10 H+ | cytosol | - | k141_1592_348 | -
SERASr: (L-seryl)adenylate synthase | ATP + H+ + L-Serine ⇌ Diphosphate + L-seryl-AMP | cytosol | - | k141_1592_344 | -
DHMPTR: Dihydromonapterin reductase | Dihydromonapterin + H+ + NADPH → NADP+ + Tetrahydromonapterin | cytosol | - | k141_1206_68 | -
DXYLK: 1-Deoxy-D-xylulose kinase | ATP + 1-deoxy-D-xylulose → ADP + 1-deoxy-D-xylulose 5-phosphate + H+ | cytosol | 2.7.1 | k141_203_27 | -
E4PD: Erythrose 4-phosphate dehydrogenase | D-Erythrose 4-phosphate + H2O + NAD+ ⇌ 4-Phospho-D-erythronate + 2 H+ + NADH | cytosol | 1.2.1.72 | k141_1206_281 or k141_695_46 | -
PERD: Erythronate 4-phosphate (4per) dehydrogenase | 4-Phospho-D-erythronate + NAD+ ⇌ H+ + NADH + 2-Oxo-3-hydroxy-4-phosphobutanoate | cytosol | 1.1.1.290 | k141_550_85 or k141_695_57 | -
FADRx: FAD reductase | FAD + H+ + NADH → FADH2 + NAD+ | cytosol | 1.5.1.36, 1.5.1.37, 1.5.1.45 | k141_1374_95 | -
FADRx2: FAD reductase | FAD + H+ + NADPH → FADH2 + NADP+ | cytosol | 1.5.1.30, 1.5.1.45 | k141_695_217 and k141_695_218 | -
GDPDPK: GDP diphosphokinase | ATP + GDP → AMP + H+ + Guanosine 3',5'-bis(diphosphate) | cytosol | 2.7.6.5 | k141_203_111 or k141_695_193 | -
PPGPPDP: Guanosine-3',5'-bis(diphosphate) 3'-diphosphatase | H2O + Guanosine 3',5'-bis(diphosphate) → GDP + Diphosphate | cytosol | 3.1.7.2 | k141_203_111 or k141_695_195 | -
GTHRDHpp: Glutathione hydralase (periplasmic) | Reduced glutathione + H2O → Cys Gly + L-Glutamate | periplasm | 3.4.19.13 | k141_229_82 | -
GTPCI: GTP cyclohydrolase I | GTP + H2O → 2-Amino-4-hydroxy-6-(erythro-1,2,3-trihydroxypropyl)dihydropteridine triphosphate + Formate + H+ | cytosol | 3.5.4.16 | k141_408_2 or k141_770_81 | -
DNTPPA: Dihydroneopterin triphosphate pyrophosphatase | 2-Amino-4-hydroxy-6-(erythro-1,2,3-trihydroxypropyl)dihydropteridine triphosphate + H2O → Dihydroneopterin monophosphate + H+ + Diphosphate | cytosol | 3.6.1.67 | k141_1206_261 or k141_1320_17 or k141_1374_55 or k141_1531_136 or k141_606_6 or k141_695_121 | -
DNMPPA: Dihydroneopterin monophosphate dephosphorylase | Dihydroneopterin monophosphate + H2O → Dihydroneopterin + Phosphate | cytosol | 3.6.1.- | k141_1320_120 or k141_1320_17 or k141_1374_55 or k141_606_6 or k141_695_121 | -
DHNPA2r: Dihydroneopterin aldolase reversible | Dihydroneopterin ⇌ 6-hydroxymethyl dihydropterin + Glycolaldehyde | cytosol | 4.1.2.25 | k141_288_4 or k141_972_71 | -
HPPK2: 6-hydroxymethyl-dihydropterin pyrophosphokinase | 6-hydroxymethyl dihydropterin + ATP → 6-hydroxymethyl-dihydropterin pyrophosphate + AMP + H+ | cytosol | 2.7.6.3 | k141_1531_181 or k141_1598_2 or k141_719_3 or k141_972_178 | -
GTPCII2: GTP cyclohydrolase II (25drapp) | GTP + 3 H2O → 2,5-Diamino-6-(ribosylamino)-4-(3H)-pyrimidinone 5'-phosphate + Formate + 2 H+ + Diphosphate | cytosol | 3.5.4.25 | k141_209_1 or k141_368_79 or k141_972_60 | -
DHPPDA2: Diaminohydroxyphosphoribosylaminopryrimidine deaminase (25drapp) | 2,5-Diamino-6-(ribosylamino)-4-(3H)-pyrimidinone 5'-phosphate + H2O + H+ → 5-Amino-6-(5'-phosphoribosylamino)uracil + Ammonium | cytosol | 3.5.4.26 | k141_1320_90 | -
APRAUR: 5-amino-6-(5-phosphoribosylamino)uracil reductase | 5-Amino-6-(5'-phosphoribosylamino)uracil + H+ + NADPH → 5-Amino-6-(5'-phosphoribitylamino)uracil + NADP+ | cytosol | 1.1.1.193 | k141_1058_4 or k141_1320_90 | -
PMDPHT: Pyrimidine phosphatase | 5-Amino-6-(5'-phosphoribitylamino)uracil + H2O → 4-(1-D-Ribitylamino)-5-aminouracil + Phosphate | cytosol | 3.1.3.-, 3.1.3.104 | k141_1374_45 or k141_1592_100 or k141_925_139 or (k141_1320_89 and k141_98_3) | -
GTPDPK: GTP diphosphokinase | ATP + GTP → AMP + Guanosine 3'-diphosphate 5'-triphosphate + H+ | cytosol | 2.7.6.5 | k141_203_111 or k141_695_193 | -
GDPTPDP: Guanosine 3'-diphosphate 5'-triphosphate 3'-diphosphatase | Guanosine 3'-diphosphate 5'-triphosphate + H2O → GTP + Diphosphate | cytosol | 3.1.7.2 | k141_203_111 or k141_695_195 | -
GTPDPDP: Guanosine-5'-triphosphate,3'-diphosphate diphosphatase | Guanosine 3'-diphosphate 5'-triphosphate + H2O → H+ + Phosphate + Guanosine 3',5'-bis(diphosphate) | cytosol | 3.6.1.11, 3.6.1.40 | k141_1374_13 or k141_550_233 | -
HETZK: Hydroxyethylthiazole kinase | 4-Methyl-5-(2-hydroxyethyl)-thiazole + ATP → 4-Methyl-5-(2-phosphoethyl)-thiazole + ADP + H+ | cytosol | 2.7.1.50 | k141_1320_80 or k141_770_131 | -
HMPK1: Hydroxymethylpyrimidine kinase (ATP) | 4-Amino-5-hydroxymethyl-2-methylpyrimidine + ATP → 4-Amino-2-methyl-5-phosphomethylpyrimidine + ADP + H+ | cytosol | 2.7.1.49 | k141_1206_100 or k141_47_4 or k141_550_166 or k141_550_171 or k141_770_132 | -
ICHORS: Isochorismate synthase | Chorismate ⇌ Isochorismate | cytosol | 5.4.4.2 | k141_1214_4 or k141_1214_5 or k141_1592_336 or k141_550_34 | -
ICHORT: Isochorismatase | H2O + Isochorismate → 2,3-Dihydro-2,3-dihydroxybenzoate + Pyruvate | cytosol | 3.3.2.1 | k141_1592_334 | -
LIPATPT: Lipoate-ATP adenylate transferase | ATP + Lipoate + H+ → Lipoyl-AMP + Diphosphate | cytosol | 2.7.7.63, 6.3.1.20 | k141_1531_18 | -
LIPAMPL: Lipoyl-adenylate protein ligase | Lipoyl-AMP → AMP + Lipoate (protein bound) | cytosol | - | k141_1531_18 or k141_1586_2 | -
MOHMT: 3-methyl-2-oxobutanoate hydroxymethyltransferase | 3-Methyl-2-oxobutanoate + H2O + 5,10-Methylenetetrahydrofolate → 2-Dehydropantoate + 5,6,7,8-Tetrahydrofolate | cytosol | 2.1.2.11 | k141_1531_173 or k141_928_4 | -
DPR: 2-dehydropantoate 2-reductase | 2-Dehydropantoate + H+ + NADPH → NADP+ + (R)-Pantoate | cytosol | 1.1.1.169 | k141_1320_79 or k141_1374_10 or k141_1549_1 or k141_580_1 | -
NADDP: NAD diphosphatase | H2O + NAD+ → AMP + 2 H+ + NMN | cytosol | 3.6.1.22, 3.6.1.9 | k141_1477_17 or k141_159_4 or k141_426_1 or k141_550_164 | -
NMNAT: Nicotinamide-nucleotide adenylyltransferase | ATP + H+ + NMN → NAD+ + Diphosphate | cytosol | 2.7.7.1, 2.7.7.18 | k141_1531_22 or k141_1592_292 | -
NMNDA: Nicotinamide-nucleotide amidase | H2O + NMN → Ammonium + Nicotinate D-ribonucleotide | cytosol | 3.5.1.42 | k141_695_281 | -
NMNN: NMN nucleosidase | H2O + NMN → H+ + Nicotinamide + Alpha-D-Ribose 5-phosphate | cytosol | 3.2.2.14 | k141_1592_282 | -
NNAM: Nicotinamidase | H2O + Nicotinamide → Nicotinate + Ammonium | cytosol | 3.5.1.19 | k141_1206_270 or k141_1374_75 | -
NAMNPP: Nicotinic acid mononucleotide pyrophosphorylase | ATP + H2O + Nicotinate + 5-Phospho-alpha-D-ribose 1-diphosphate → ADP + Nicotinate D-ribonucleotide + Phosphate + Diphosphate | cytosol | 6.3.4.21 | k141_1592_8 | -
NADK: NAD kinase | ATP + NAD+ → ADP + H+ + NADP+ | cytosol | 2.7.1.23 | k141_695_324 or k141_89_5 | -
NADS1: NAD synthase (nh3) | ATP + Deamino-NAD+ + Ammonium → AMP + H+ + NAD+ + Diphosphate | cytosol | 6.3.1.5, 6.3.5.1 | k141_1206_242 or k141_678_2 | -
NMNR: Nmn hydrolysis | H2O + NMN → Phosphate + N Ribosylnicotinamide | extracellular space | 3.1.3.-, 3.1.3.5 | k141_695_216 | -
PYDAMK: Pyridoxamine kinase | ATP + Pyridoxamine → ADP + H+ + Pyridoxamine 5'-phosphate | cytosol | 2.7.1.35 | k141_1206_100 or k141_1643_4 or k141_550_171 | -
RNMK: Ribosylnicotinamide kinase | ATP + N Ribosylnicotinamide → ADP + H+ + NMN | cytosol | 2.7.1.22 | k141_1531_22 | -
THRPDC: L threonine phosphate decarboxylase | H+ + L-Threonine O-3-phosphate → D-1-Aminopropan-2-ol O-phosphate + CO2 | cytosol | 4.1.1.81 | k141_622_1 or k141_770_206 | -
TMK: Thiamine kinase | ATP + Thiamin → ADP + H+ + Thiamin monophosphate | cytosol | 2.7.1.89 | k141_368_407 | -
TYRL: Tyrosine lyase | S-Adenosyl-L-methionine + NADPH + L-Tyrosine → P-Cresol + 5'-Deoxyadenosine + Dehydroglycine + H+ + L-Methionine + NADP+ | cytosol | 4.1.99.19 | k141_1477_11 | -
FE3Ri: Fe(III) reduction | FADH2 + 2 Iron (Fe3+) → FAD + 2 Fe2+ + 2 H+ | cytosol | - | k141_1374_95 | -
FESR: Iron-sulfur cluster repair | [3Fe-4S] damaged iron-sulfur cluster + Fe2+ → [4Fe-4S] iron-sulfur cluster | cytosol | - | k141_1073_39 | -
FESD2s: Iron-sulfur cluster damage (nitrous oxide, spontaneous) | 2 [4Fe-4S] iron-sulfur cluster + 2 H+ + 2 Nitric oxide → 2 [3Fe-4S] damaged iron-sulfur cluster + 2 Iron (Fe3+) + H2O + Nitrous oxide | cytosol | - | none (spontaneous) | -